PlantCoreMetabolism v1.3.0 (cropsinsilico/tissue-specific-FBA-models): aerobicrespiration--electrondonorII
Organism: Zea mays
8 reactions and 98 genes.

- NADH [mitochondrion] + 5 H+ [mitochondrion] + UBIQUINONE [mitochondrion innermembrane interacting with cristal space] → UBIQUINOL [mitochondrion innermembrane interacting with cristal space] + 4 H+ [mitochondrial intermembrane space] + NAD [mitochondrion]. NADH-DEHYDROG-A-RXN:NADH dehydrogenase (ubiquinone) (EC 1.6.5.3), encoded by GRMZM5G876106 or Zm00001d022324 or Zm00001d020930 or GRMZM5G800096 or Zm00001d033753 or Zm00001d018479 or Zm00001d008215 or GRMZM5G839924 or GRMZM5G854065 or Zm00001d033531 or Zm00001d025423 or GRMZM5G897755 or Zm00001d022341 or Zm00001d043224 or Zm00001d027389 or Zm00001d038658 or Zm00001d031975 or GRMZM5G856027 or Zm00001d007048 or GRMZM5G834128 or Zm00001d038441 or Zm00001d011845 or Zm00001d046260 or Zm00001d027493 or Zm00001d014428 or Zm00001d050384 or Zm00001d042061 or Zm00001d048204 or Zm00001d047441 or GRMZM5G800101 or Zm00001d012469 or GRMZM5G874448 or GRMZM5G810298 or Zm00001d012599 or Zm00001d031431 or Zm00001d021958 or Zm00001d013156 or Zm00001d016566 or Zm00001d028918 or Zm00001d011732 or GRMZM5G851708 or Zm00001d040819 or Zm00001d019605 or Zm00001d040515 or Zm00001d012742 or Zm00001d006421 or Zm00001d035824 or Zm00001d034244 or Zm00001d031940 or Zm00001d038508 or Zm00001d043619 or GRMZM5G804358 or GRMZM5G864407 or Zm00001d043620 or Zm00001d028181 or Zm00001d030138 or Zm00001d006714 or Zm00001d046083 or GRMZM5G876913 or Zm00001d013424 or Zm00001d021536 or Zm00001d033530 or GRMZM5G800980 or Zm00001d012741 or GRMZM5G887911 or GRMZM5G866223 or Zm00001d016705.
- NADH [mitochondrion] + 5 H+ [mitochondrion] + UBIQUINONE [mitochondrion innermembrane interacting with inter membrane space] → 4 H+ [cytoplasm] + UBIQUINOL [mitochondrion innermembrane interacting with inter membrane space] + NAD [mitochondrion]. NADH-DEHYDROG-A-RXN:NADH dehydrogenase (ubiquinone) (EC 1.6.5.3), encoded by GRMZM5G876106 or Zm00001d022324 or Zm00001d020930 or GRMZM5G800096 or Zm00001d033753 or Zm00001d018479 or Zm00001d008215 or GRMZM5G839924 or GRMZM5G854065 or Zm00001d033531 or Zm00001d025423 or GRMZM5G897755 or Zm00001d022341 or Zm00001d043224 or Zm00001d027389 or Zm00001d038658 or Zm00001d031975 or GRMZM5G856027 or Zm00001d007048 or GRMZM5G834128 or Zm00001d038441 or Zm00001d011845 or Zm00001d046260 or Zm00001d027493 or Zm00001d014428 or Zm00001d050384 or Zm00001d042061 or Zm00001d048204 or Zm00001d047441 or GRMZM5G800101 or Zm00001d012469 or GRMZM5G874448 or GRMZM5G810298 or Zm00001d012599 or Zm00001d031431 or Zm00001d021958 or Zm00001d013156 or Zm00001d016566 or Zm00001d028918 or Zm00001d011732 or GRMZM5G851708 or Zm00001d040819 or Zm00001d019605 or Zm00001d040515 or Zm00001d012742 or Zm00001d006421 or Zm00001d035824 or Zm00001d034244 or Zm00001d031940 or Zm00001d038508 or Zm00001d043619 or GRMZM5G804358 or GRMZM5G864407 or Zm00001d043620 or Zm00001d028181 or Zm00001d030138 or Zm00001d006714 or Zm00001d046083 or GRMZM5G876913 or Zm00001d013424 or Zm00001d021536 or Zm00001d033530 or GRMZM5G800980 or Zm00001d012741 or GRMZM5G887911 or GRMZM5G866223 or Zm00001d016705.
- UBIQUINONE [mitochondrion innermembrane interacting with cristal space] + Succinate [mitochondrion] → Fumarate [mitochondrion] + UBIQUINOL [mitochondrion innermembrane interacting with cristal space]. SUCCINATE-DEHYDROGENASE-UBIQUINONE-RXN:Succinate dehydrogenase (ubiquinone) (EC 1.3.5.1), encoded by Zm00001d008855 or Zm00001d045520 or Zm00001d049691 or Zm00001d010491 or Zm00001d005695 or Zm00001d038435 or Zm00001d032588 or Zm00001d025385 or Zm00001d037899 or Zm00001d013526 or Zm00001d013966 or Zm00001d035054 or Zm00001d033554 or Zm00001d020354.
- UBIQUINONE [mitochondrion innermembrane interacting with inter membrane space] + Succinate [mitochondrion] → UBIQUINOL [mitochondrion innermembrane interacting with inter membrane space] + Fumarate [mitochondrion]. SUCCINATE-DEHYDROGENASE-UBIQUINONE-RXN:Succinate dehydrogenase (ubiquinone) (EC 1.3.5.1), encoded by Zm00001d008855 or Zm00001d045520 or Zm00001d049691 or Zm00001d010491 or Zm00001d005695 or Zm00001d038435 or Zm00001d032588 or Zm00001d025385 or Zm00001d037899 or Zm00001d013526 or Zm00001d013966 or Zm00001d035054 or Zm00001d033554 or Zm00001d020354.
- 8 H+ [mitochondrion] + 4 Cytochromes C Reduced [mitochondrion innermembrane interacting with inter membrane space] + OXYGEN-MOLECULE [mitochondrion] → 4 H+ [cytoplasm] + 2 H2O [mitochondrion] + 4 Cytochromes C Oxidized [mitochondrion innermembrane interacting with inter membrane space]. CYTOCHROME-C-OXIDASE-RXN:Cytochrome-c oxidase (EC 1.9.3.1), encoded by GRMZM5G862955 or Zm00001d009727 or Zm00001d004057 or Zm00001d044459 or Zm00001d034218 or Zm00001d051055 or Zm00001d029393 or GRMZM5G884538 or Zm00001d011330 or Zm00001d047218.
- 2 H+ [mitochondrion] + UBIQUINOL [mitochondrion innermembrane interacting with inter membrane space] + 2 Cytochromes C Oxidized [mitochondrion innermembrane interacting with inter membrane space] → 4 H+ [cytoplasm] + 2 Cytochromes C Reduced [mitochondrion innermembrane interacting with inter membrane space] + UBIQUINONE [mitochondrion innermembrane interacting with inter membrane space]. 1.10.2.2-RXN:Ubiquinol--cytochrome c reductase, encoded by Zm00001d011706 or Zm00001d007245 or Zm00001d028194 or Zm00001d019992 or Zm00001d048102 or GRMZM5G884707 or Zm00001d007854.
- 4 Cytochromes C Reduced [mitochondrion innermembrane interacting with cristal space] + 8 H+ [mitochondrion] + OXYGEN-MOLECULE [mitochondrion] → 4 Cytochromes C Oxidized [mitochondrion innermembrane interacting with cristal space] + 2 H2O [mitochondrion] + 4 H+ [mitochondrial intermembrane space]. CYTOCHROME-C-OXIDASE-RXN:Cytochrome-c oxidase (EC 1.9.3.1), encoded by GRMZM5G862955 or Zm00001d009727 or Zm00001d004057 or Zm00001d044459 or Zm00001d034218 or Zm00001d051055 or Zm00001d029393 or GRMZM5G884538 or Zm00001d011330 or Zm00001d047218.
- UBIQUINOL [mitochondrion innermembrane interacting with cristal space] + 2 Cytochromes C Oxidized [mitochondrion innermembrane interacting with cristal space] + 2 H+ [mitochondrion] → 2 Cytochromes C Reduced [mitochondrion innermembrane interacting with cristal space] + UBIQUINONE [mitochondrion innermembrane interacting with cristal space] + 4 H+ [mitochondrial intermembrane space]. 1.10.2.2-RXN:Ubiquinol--cytochrome c reductase, encoded by Zm00001d011706 or Zm00001d007245 or Zm00001d028194 or Zm00001d019992 or Zm00001d048102 or GRMZM5G884707 or Zm00001d007854.